# Cardiolipin Biosynthesis CL(22:5(4Z,7Z,10Z,13Z,16Z)/20:2(11Z,14Z)/16:0/14:0) (SMP0330341)

Organism: Mus musculus
Category: Metabolite Pathway / Metabolic

## Summary
Cardiolipin (CL) is an important component of the inner mitochondrial membrane where it constitutes about 20% of the total lipid composition. It is essential for the optimal function of numerous enzymes that are involved in mitochondrial energy metabolism (Wikipedia). Cardiolipin biosynthesis occurs mainly in the mitochondria, but there also exists an alternative synthesis route for CDP-diacylglycerol that takes place in the endoplasmic reticulum. This second route may supplement this pathway. All membrane-localized enzymes are coloured dark green in the image. First, dihydroxyacetone phosphate (or glycerone phosphate) from glycolysis is used by the cytosolic enzyme glycerol-3-phosphate dehydrogenase [NAD(+)] to synthesize sn-glycerol 3-phosphate. Second, the mitochondrial outer membrane enzyme glycerol-3-phosphate acyltransferase esterifies an acyl-group to the sn-1 position of sn-glycerol 3-phosphate to form 1-acyl-sn-glycerol 3-phosphate (lysophosphatidic acid or LPA). Third, the enzyme 1-acyl-sn-glycerol-3-phosphate acyltransferase converts LPA into phosphatidic acid (PA or 1,2-diacyl-sn-glycerol 3-phosphate) by esterifying an acyl-group to the sn-2 position of the glycerol backbone. PA is then transferred to the inner mitochondrial membrane to continue cardiolipin synthesis. Fourth, magnesium-dependent phosphatidate cytidylyltransferase catalyzes the conversion of PA into CDP-diacylglycerol. Fifth, CDP-diacylglycerol--glycerol-3-phosphate 3-phosphatidyltransferase synthesizes phosphatidylglycerophosphate (PGP). Sixth, phosphatidylglycerophosphatase and protein-tyrosine phosphatase dephosphorylates PGP to form phosphatidylglycerol (PG). Last, cardiolipin synthase catalyzes the synthesis of cardiolipin by transferring a phosphatidyl group from a second CDP-diacylglycerol to PG. It requires a divalent metal cation cofactor.

## References
PMID 3027100, PMID 3755721, PMID 3015943, PMID 1721057, PMID 16682971, PMID 16141072